Path2Models BMID000000140209: Carbon fixation in photosynthetic organisms
Organism: Frankia sp. (strain EuI1c)
20 reactions and 30 genes.
The model assigns no subsystems; reactions are grouped by the KEGG pathway of their KEGG reaction, so a group may be only a fragment of its pathway. Arrows are two-way because the pipeline did not curate directions.

1. D-fructose-1,6-bisphosphate D-glyceraldehyde-3-phosphate-lyase (glycerone-phosphate-forming), EC 4.1.2.13
   D-fructofuranose 1,6-bisphosphate(4-) <=> D-glyceraldehyde 3-phosphate + glycerone phosphate  (intracellular)
   Genes: FraEuI1c_0204 or FraEuI1c_5586 or MetaCyc_GHN6_207_MONOMER

2. D-glyceraldehyde-3-phosphate:NAD+ oxidoreductase (phosphorylating), EC 1.2.1.12, 1.2.1.13, 1.2.1.59
   H(+) + NADH(2-) + 3-phosphonato-D-glyceroyl phosphate(4-) <=> D-glyceraldehyde 3-phosphate + NAD(+) + phosphate  (intracellular)
   Genes: FraEuI1c_4879 or MetaCyc_GHN6_4915_MONOMER

3. D-glyceraldehyde-3-phosphate aldose-ketose-isomerase, EC 5.3.1.1
   glycerone phosphate <=> D-glyceraldehyde 3-phosphate  (intracellular)
   Genes: FraEuI1c_4877 or MetaCyc_GHN6_4913_MONOMER

4. Sedoheptulose-7-phosphate:D-glyceraldehyde-3-phosphate glycolaldehyde transferase, EC 2.2.1.1
   sedoheptulose 7-phosphate(2-) + D-glyceraldehyde 3-phosphate <=> D-xylulose 5-phosphate(2-) + D-ribose 5-phosphate  (intracellular)
   Genes: FraEuI1c_2218 or FraEuI1c_6477 or MetaCyc_GHN6_6526_MONOMER

5. D-ribose-5-phosphate aldose-ketose-isomerase, EC 5.3.1.20, 5.3.1.6
   D-ribulose 5-phosphate(2-) <=> D-ribose 5-phosphate  (intracellular)
   Genes: FraEuI1c_5123 or FraEuI1c_5803 or MetaCyc_GHN6_5160_MONOMER

6. D-Ribulose-5-phosphate 3-epimerase, EC 5.1.3.1
   D-xylulose 5-phosphate(2-) <=> D-ribulose 5-phosphate(2-)  (intracellular)
   Genes: FraEuI1c_1694 or MetaCyc_GHN6_1715_MONOMER

7. D-Fructose 6-phosphate:D-glyceraldehyde-3-phosphate glycolaldehyde transferase, EC 2.2.1.1
   D-xylulose 5-phosphate(2-) + D-erythrose 4-phosphate(2-) <=> D-glyceraldehyde 3-phosphate + beta-D-fructofuranose 6-phosphate(2-)  (intracellular)
   Genes: FraEuI1c_2218 or FraEuI1c_6477 or MetaCyc_GHN6_6526_MONOMER

8. D-Xylulose 5-phosphate D-glyceraldehyde-3-phosphate-lyase (adding phosphate; acetyl-phosphate-forming), EC 4.1.2.22, 4.1.2.9
   H2O + acetyl phosphate(2-) + D-glyceraldehyde 3-phosphate <=> D-xylulose 5-phosphate(2-) + phosphate  (intracellular)
   Genes: FraEuI1c_1118 or MetaCyc_GHN6_1137_MONOMER

9. D-glyceraldehyde-3-phosphate:NADP+ oxidoreductase (phosphorylating), EC 1.2.1.13, 1.2.1.59
   H(+) + 3-phosphonato-D-glyceroyl phosphate(4-) + NADPH <=> NADP(+) + D-glyceraldehyde 3-phosphate + phosphate  (intracellular)
   Genes: FraEuI1c_4879

10. (S)-malate:NADP+ oxidoreductase, EC 1.1.1.299, 1.1.1.82
   H(+) + oxaloacetate + NADPH <=> NADP(+) + (S)-malate  (intracellular)
   Genes: FraEuI1c_4622 or MetaCyc_GHN6_4655_MONOMER

11. (S)-malate:NAD+ oxidoreductase, EC 1.1.1.299, 1.1.1.37, 1.1.1.38
   H(+) + NADH(2-) + oxaloacetate <=> NAD(+) + (S)-malate  (intracellular)
   Genes: FraEuI1c_4622

12. (S)-malate:NAD+ oxidoreductase (decarboxylating), EC 1.1.1.38, 1.1.1.39, 1.1.1.40, 4.1.1.3
   NAD(+) + (S)-malate <=> NADH(2-) + CO(2) + pyruvate  (intracellular)
   Genes: FraEuI1c_0817 or MetaCyc_GHN6_4655_MONOMER

13. phosphate:oxaloacetate carboxy-lyase (adding phosphate;phosphoenolpyruvate-forming), EC 4.1.1.31
   H(+) + oxaloacetate + phosphate <=> CO(2) + H2O + phosphoenolpyruvate  (intracellular)
   Genes: FraEuI1c_1878 or FraEuI1c_0673

14. ATP:oxaloacetate carboxy-lyase (transphosphorylating;phosphoenolpyruvate-forming), EC 4.1.1.49
   CO(2) + ADP + phosphoenolpyruvate <=> ATP + oxaloacetate  (intracellular)
   Genes: FraEuI1c_0673 or FraEuI1c_1878

15. (S)-Malate:NADP+ oxidoreductase(oxaloacetate-decarboxylating), EC 1.1.1.38, 1.1.1.39, 1.1.1.40, 4.1.1.3
   CO(2) + pyruvate + NADPH <=> NADP(+) + (S)-malate  (intracellular)
   Genes: MetaCyc_GHN6_4655_MONOMER

16. L-Alanine:2-oxoglutarate aminotransferase, EC 2.6.1.2
   pyruvate + L-glutamate <=> 2-oxoglutarate + L-alanine zwitterion  (intracellular)
   Genes: FraEuI1c_7119 or FraEuI1c_2454

17. D-Fructose-1,6-bisphosphate 1-phosphohydrolase, EC 3.1.3.11
   H2O + D-fructofuranose 1,6-bisphosphate(4-) <=> beta-D-fructofuranose 6-phosphate(2-) + phosphate  (intracellular)
   Genes: FraEuI1c_0696 or FraEuI1c_1820 or FraEuI1c_4705 or MetaCyc_GHN6_707_MONOMER

18. D-fructose-6-phosphate D-erythrose-4-phosphate-lyase (adding phosphate; acetyl-phosphate-forming), EC 4.1.2.22, 4.1.2.9
   H2O + D-erythrose 4-phosphate(2-) + acetyl phosphate(2-) <=> beta-D-fructofuranose 6-phosphate(2-) + phosphate  (intracellular)
   Genes: MetaCyc_GHN6_1137_MONOMER

19. Sedoheptulose 1,7-bisphosphate D-glyceraldehyde-3-phosphate-lyase, EC 4.1.2.-, 4.1.2.13
   D-erythrose 4-phosphate(2-) + glycerone phosphate <=> sedoheptulose 1,7-bisphosphate(4-)  (intracellular)
   Genes: FraEuI1c_0204 or FraEuI1c_5586

20. ATP:3-phospho-D-glycerate 1-phosphotransferase, EC 2.7.2.3
   3-phosphonato-D-glyceroyl phosphate(4-) + ADP <=> 3-phospho-D-glycerate + ATP  (intracellular)
   Genes: FraEuI1c_4878 or MetaCyc_GHN6_4914_MONOMER